Methionine and cysteine metabolism in Escherichia coli KTE232
Subsystem of AGORA2 Escherichia coli KTE232, a genome-scale metabolic model of Escherichia coli KTE232, version 2.01. It holds 31 reactions and 41 genes.

1. homoserine O-succinyltransferase (HSST), EC 2.3.1.46
   L-homoserine + Succinyl-CoA => Coenzyme A + O-Succinyl-L-homoserine  (cytosol)
   Genes: 1169365.3.4245.peg
   MetaNetX MNXR3051

2. O-succinylhomoserine lyase reversible (SHSL1r), EC 4.2.99.9
   L-cysteine + O-Succinyl-L-homoserine <=> L-cystathionine + proton + Succinate  (cytosol)
   Genes: WGQ_RS02080 or WP_001295694.1
   MetaNetX MNXR15065

3. cystathionine b-lyase (CYSTL), EC 4.4.1.8
   L-cystathionine + Water => L-homocysteine + Ammonium + Pyruvate  (cytosol)
   Genes: 1169365.3.3197_18.peg
   MetaNetX MNXR93712

4. Adenosylhomocysteinase (AHC), EC 3.3.1.1
   S-Adenosyl-L-homocysteine + Water <=> Adenosine + L-homocysteine  (cytosol)
   Genes: WP_000891621.1 or WP_001543562.1
   MetaNetX MNXR578

5. Cystathionine Beta-Synthase (CYSTS), EC 4.2.1.22
   L-homocysteine + L-serine => L-cystathionine + Water  (cytosol)
   Genes: 1169365.3.2590_5.peg or 1169365.3.2597_7.peg
   Rhea 10115; KEGG R01290; MetaNetX MNXR97019

6. homocysteine S-methyltransferase (HCYSMT), EC 2.1.1.10
   S-Adenosyl-L-methionine + L-homocysteine => S-Adenosyl-L-homocysteine + proton + L-methionine  (cytosol)
   Genes: 1169365.3.384.peg
   MetaNetX MNXR2929

7. Methyltransferase (5MTHCYST), EC 2.1.1.-
   5 Methyltetrahydropteroyltri L glutamate + S-Adenosyl-L-homocysteine + proton <=> S-Adenosyl-L-methionine + Tetrahydropteroyltri L glutamate  (cytosol)
   Genes: WGQ_RS02805
   MetaNetX MNXR29256

8. S-adenosyl-L-methionine:(S)-coclaurine-N-methyltransferase (AMETCMT)
   S-Adenosyl-L-methionine + (S)-Coclaurine <=> S-Adenosyl-L-homocysteine + proton + (S)-N-Methylcoclaurine  (cytosol)
   Genes: WP_001286597.1 or WGQ_RS14330

9. S-adenosylhomocysteine nucleosidase reversible (AHCYSNS_r), EC 3.2.2.9
   S-Adenosyl-L-homocysteine + Water <=> Adenine + S-Ribosyl-L-homocysteine  (cytosol)
   Genes: WGQ_RS21085 and WGQ_RS21085
   MetaNetX MNXR579

10. S-ribosylhomocysteine cleavage enzyme (RHCCE), EC 4.4.1.21
   S-Ribosyl-L-homocysteine => 4,5-dihydroxy-2,3-pentanedione + L-homocysteine  (cytosol)
   Genes: WP_001130211.1 or WGQ_RS08430
   MetaNetX MNXR4623

11. Homocysteine Methyltransferase (HCYSMT2), EC 2.1.1.10
   L-homocysteine + S-Methyl-L-methionine => proton + 2 L-methionine  (cytosol)
   Genes: WGQ_RS20145 or WP_000081352.1
   MetaNetX MNXR2930

12. Methionine Adenosyltransferase (METAT), EC 2.5.1.6
   ATP + Water + L-methionine => S-Adenosyl-L-methionine + hydrogenphosphate + Diphosphate  (cytosol)
   Genes: WGQ_RS07140
   Rhea 21083; KEGG R00177; MetaNetX MNXR101407

13. S-adenosyl-L-methionine:S-adenosyl-L-methionine 3-amino-3-carboxypropyltransferase (AMTH3A3CPT)
   3 S-Adenosyl-L-methionine <=> 3 5-Methylthioadenosine + 4 proton + Nicotianamine  (cytosol)
   Genes: WGQ_RS09640

14. methionine g lyase (METGL), EC 4.4.1.11
   Water + L-methionine => 2-Oxobutanoate + Methanethiol + Ammonium  (cytosol)
   Genes: WGQ_RS12240
   MetaNetX MNXR83302

15. O-succinylhomoserine lyase (elimination), reversible (SHSL4r), EC 4.2.99.9
   Water + O-Succinyl-L-homoserine <=> 2-Oxobutanoate + proton + Ammonium + Succinate  (cytosol)
   Genes: WP_001295694.1 or WGQ_RS02080
   MetaNetX MNXR84197

16. L-methionine methanethiol-lyase (METML)
   L-methionine <=> 2-Aminobut-2-enoate + Methanethiol  (cytosol)
   Genes: WGQ_RS12240

17. L-methionine-S-oxide reductase, reversible (METSOXR1r), EC 1.8.4.13, 1.8.4.14
   L-Methionine Sulfoxide + Reduced thioredoxin <=> Water + L-methionine + Oxidized thioredoxin  (cytosol)
   Genes: WGQ_RS00660
   MetaNetX MNXR83306

18. cysteine synthase (Thiosulfate) (CYSS3r), EC 2.5.1.47
   O-Acetyl-L-serine + Reduced thioredoxin + thiosulfate(2-) <=> Acetate + L-cysteine + proton + Sulfite + Oxidized thioredoxin  (cytosol)
   Genes: WGQ_RS09640
   MetaNetX MNXR82091

19. Cysteine Desulfhydrase (CYSDS), EC 4.4.1.1
   L-cysteine + Water => Hydrogen sulfide + Ammonium + Pyruvate  (cytosol)
   Genes: WP_000763931.1 or WGQ_RS06750
   MetaNetX MNXR82085

20. cysteine synthase (CYSS), EC 2.5.1.47
   O-Acetyl-L-serine + Hydrogen sulfide => Acetate + L-cysteine + proton  (cytosol)
   Genes: 1169365.3.2590_5.peg or 1169365.3.2597_7.peg
   MetaNetX MNXR30965

21. O-Acetyl-L-homoserine succinate-lyase (adding cysteine) (METB1), EC 2.5.1.48
   O-Acetyl-L-homoserine + L-cysteine => Acetate + L-cystathionine + proton  (cytosol)
   Genes: 1169365.3.4181.peg
   MetaNetX MNXR79604

22. 3-sulfolactate bisulfite-lyase (SLBSL)
   3-Sulfolactate <=> proton + Pyruvate + Sulfite  (cytosol)
   Genes: WGQ_RS13555 or WP_001237796.1

23. 3-Mercaptopyruvate:Cyanide Sulfurtransferase (HMR_6515), EC 2.8.1.2
   3-mercaptopyruvate + Sulfite => Pyruvate + thiosulfate(2-)  (cytosol)
   Genes: WGQ_RS17800 or WP_000951213.1
   Rhea 21743; KEGG R03105

24. Methionine Synthase (METS), EC 2.1.1.13
   5-Methyltetrahydrofolate + L-homocysteine => proton + L-methionine + 5,6,7,8-Tetrahydrofolate  (cytosol)
   Genes: 1169365.3.4251.peg
   Rhea 11175; KEGG R00946; MetaNetX MNXR101481

25. 5 methyltetrahydropteroyltriglutamate homocysteine S methyltransferase (MTHPTGHM), EC 2.1.1.14
   5 Methyltetrahydropteroyltri L glutamate + L-homocysteine => L-methionine + Tetrahydropteroyltri L glutamate  (cytosol)
   Genes: 1169365.3.4026_18.peg
   MetaNetX MNXR7613

26. 3-Mercaptolactate:NAD+ Oxidoreductase (MCLOR), EC 1.1.1.27
   3-Mercaptolactate + Nicotinamide adenine dinucleotide <=> proton + 3-mercaptopyruvate + Nicotinamide adenine dinucleotide - reduced  (cytosol)
   Genes: WGQ_RS03840
   MetaNetX MNXR69411

27. 3-Mercaptopyruvate Sulfurtransferase (MCPST), EC 2.8.1.2
   hydrogen cyanide + 3-mercaptopyruvate => proton + Pyruvate + thiocyanate  (cytosol)
   Genes: WP_000951213.1 or WGQ_RS17800
   KEGG R03106; MetaNetX MNXR101422

28. RE3009C
   Phosphoadenosine phosphosulfate + Reduced thioredoxin => 2 proton + adenosine 3,5-bismonophosphate(4-) + Sulfite + Oxidized thioredoxin  (cytosol)
   Genes: (unknown gene and WGQ_RS08040) or (WP_000526503.1 or WP_000213028.1)
   MetaNetX MNXR83571

29. Serine acetyltransferase (EC 2.3.1.30) (SERATi)
   Acetyl-CoA + L-serine => O-Acetyl-L-serine + Coenzyme A  (cytosol)
   Genes: 1169365.3.3819_1.peg or 1169365.3.477_4.peg
   MetaNetX MNXR4808

30. 2-keto-4-methylthiobutyrate transamination (UNK3), EC 2.6.1.5, 2.6.1.57
   2-keto-4-methylthiobutyrate + L-glutamate => 2-Oxoglutarate + L-methionine  (cytosol)
   Genes: WGQ_RS18635
   KEGG R07396; MetaNetX MNXR95923

31. L-Serine Ammonia-Lyase Ec:4.3.1.17 (r0060)
   L-serine => Ammonium + Pyruvate  (cytosol)
   Genes: WP_000624298.1 or ((WGQ_RS07865 or WGQ_RS06240 or WGQ_RS12745) and (WGQ_RS12745 or WGQ_RS07865 or WGQ_RS06240))
   MetaNetX MNXR84190